Microbial metabolism in diverse environments - Shewanella spartinae (part 2 of 2)
KEGG pathway sspa01120
Organism: Shewanella spartinae (Prokaryotes > Bacteria > other Gammaproteobacteria > Shewanella)
The steps and any description are KEGG's general ones. This genome's genes are matched to them by orthology.

[Further reactions]
* Pyruvate <=> Acetyl-CoA. Acetyl-CoA + Formate <=> CoA + Pyruvate (R00212, EC 2.3.1.54). Catalysed by formate C-acetyltransferase: pflB (K0I31_12480).
* Succinate semialdehyde <=> Succinate. Succinate semialdehyde + NAD+ + H2O <=> Succinate + NADH + H+ (R00713, EC 1.2.1.16). Catalysed by succinate-semialdehyde dehydrogenase / glutarate-semialdehyde dehydrogenase: K0I31_16485.
* Succinate semialdehyde <=> Succinate. Succinate semialdehyde + NADP+ + H2O <=> Succinate + NADPH + H+ (R00714, EC 1.2.1.16, 1.2.1.79). Catalysed by succinate-semialdehyde dehydrogenase / glutarate-semialdehyde dehydrogenase: K0I31_16485.
* L-Glutamate <=> L-Glutamine. 2 L-Glutamate + NADP+ <=> L-Glutamine + 2-Oxoglutarate + NADPH + H+ (R00114, EC 1.4.1.13). Catalysed by glutamate synthase (NADPH) large chain: gltB; glutamate synthase (NADPH) small chain: K0I31_05200.
* L-Glutamate <=> 2-Oxoglutarate. L-Glutamate + NAD+ + H2O <=> 2-Oxoglutarate + Ammonia + NADH + H+ (R00243, EC 1.4.1.2). Catalysed by glutamate dehydrogenase: K0I31_09315.
* 2-Oxoglutarate <=> Succinyl-CoA. 2-Oxoglutarate + CoA + NAD+ <=> Succinyl-CoA + CO2 + NADH + H+ (R08549, EC 1.2.1.105). Catalysed by 2-oxoglutarate dehydrogenase E1 component: sucA (K0I31_08580); dihydrolipoyl dehydrogenase: lpdA; 2-oxoglutarate dehydrogenase E2 component (dihydrolipoamide succinyltransferase): odhB (K0I31_08585).
* 4-Aminobutanoate <=> Succinate semialdehyde. 4-Aminobutanoate + 2-Oxoglutarate <=> Succinate semialdehyde + L-Glutamate (R01648, EC 2.6.1.19). Catalysed by 4-aminobutyrate aminotransferase / (S)-3-amino-2-methylpropionate transaminase / 5-aminovalerate transaminase: gabT.
* L-Glutamate <=> L-Glutamyl-tRNA(Glu). tRNA(Glu) + L-Glutamate + ATP <=> L-Glutamyl-tRNA(Glu) + Diphosphate + AMP (R05578, EC 6.1.1.17). Catalysed by glutamyl-tRNA synthetase: gltX (K0I31_07470).
* L-Glutamyl-tRNA(Glu) <=> (S)-4-Amino-5-oxopentanoate. L-Glutamyl-tRNA(Glu) + NADPH + H+ <=> (S)-4-Amino-5-oxopentanoate + tRNA(Glu) + NADP+ (R04109, EC 1.2.1.70). Catalysed by glutamyl-tRNA reductase: hemA (K0I31_15150).
* (S)-4-Amino-5-oxopentanoate <=> 5-Aminolevulinate. 5-Aminolevulinate <=> (S)-4-Amino-5-oxopentanoate (R02272, EC 5.4.3.8). Catalysed by glutamate-1-semialdehyde 2,1-aminomutase: hemL (K0I31_05110).
* 5-Aminolevulinate <=> Porphobilinogen. 2 5-Aminolevulinate <=> Porphobilinogen + 2 H2O (R00036, EC 4.2.1.24). Catalysed by porphobilinogen synthase: hemB (K0I31_17495).
* Porphobilinogen <=> Hydroxymethylbilane. 4 Porphobilinogen + H2O <=> Hydroxymethylbilane + 4 Ammonia (R00084, EC 2.5.1.61). Catalysed by hydroxymethylbilane synthase: hemC (K0I31_01625).
* Hydroxymethylbilane <=> Uroporphyrinogen III. Hydroxymethylbilane <=> Uroporphyrinogen III + H2O (R03165, EC 4.2.1.75). Catalysed by uroporphyrinogen-III synthase: K0I31_01620.
* Uroporphyrinogen III <=> Precorrin 2. 2 S-Adenosyl-L-methionine + Uroporphyrinogen III <=> 2 S-Adenosyl-L-homocysteine + Precorrin 2 (R03194, EC 2.1.1.107). Catalysed by uroporphyrin-III C-methyltransferase: cobA (K0I31_03420); uroporphyrin-III C-methyltransferase: K0I31_01615.
* Isocitrate <=> Glyoxylate. Isocitrate <=> Succinate + Glyoxylate (R00479, EC 4.1.3.1). Catalysed by isocitrate/methylisocitrate lyase: aceA.
* Isocitrate <=> 2-Oxoglutarate. Isocitrate + NAD+ <=> 2-Oxoglutarate + CO2 + NADH + H+ (R00709, EC 1.1.1.41). Catalysed by isocitrate dehydrogenase (NAD+): K0I31_14370.
* 3-Phospho-D-glycerate <=> 3-Phosphonooxypyruvate. 3-Phospho-D-glycerate + NAD+ <=> 3-Phosphonooxypyruvate + NADH + H+ (R01513, EC 1.1.1.95). Catalysed by D-3-phosphoglycerate dehydrogenase / 2-oxoglutarate reductase: serA (K0I31_16575).
* D-Fructose 6-phosphate <=> D-Erythrose 4-phosphate. D-Fructose 6-phosphate + Orthophosphate <=> Acetyl phosphate + D-Erythrose 4-phosphate + H2O (R00761, EC 4.1.2.22). Catalysed by xylulose-5-phosphate/fructose-6-phosphate phosphoketolase: K0I31_05500.
* D-Ribose 5-phosphate <=> 5-Phospho-alpha-D-ribose 1-diphosphate. ATP + D-Ribose 5-phosphate <=> AMP + 5-Phospho-alpha-D-ribose 1-diphosphate (R01049, EC 2.7.6.1). Catalysed by ribose-phosphate pyrophosphokinase: K0I31_15165.
* Glutaconyl-1-CoA <=> Crotonoyl-CoA. Glutaconyl-1-CoA <=> Crotonoyl-CoA + CO2 (R03028, EC 1.3.8.6, 7.2.4.5). Catalysed by carboxybiotin decarboxylase: K0I31_06210.
* L-Serine <=> O-Acetyl-L-serine. L-Serine + Acetyl-CoA <=> O-Acetyl-L-serine + CoA (R00586, EC 2.3.1.30). Catalysed by serine O-acetyltransferase: cysE (K0I31_12095).
* Hydrogen sulfide + O-Acetyl-L-serine <=> Acetate + L-Cysteine. O-Acetyl-L-serine + Hydrogen sulfide <=> L-Cysteine + Acetate (R00897, EC 2.5.1.47). Catalysed by cysteine synthase: cysK (K0I31_12440).
* L-Serine <=> 5,10-Methylenetetrahydromethanopterin. L-Serine + 5,6,7,8-Tetrahydromethanopterin <=> 5,10-Methylenetetrahydromethanopterin + Glycine + H2O (R09099, EC 2.1.2.1). Catalysed by glycine hydroxymethyltransferase: K0I31_05995.
* 2-Phospho-D-glycerate <=> 3-Phospho-D-glycerate (R01518, EC 5.4.2.12). Catalysed by 2,3-bisphosphoglycerate-independent phosphoglycerate mutase: gpmM (K0I31_19860).
* alpha-D-Glucose 6-phosphate <=> beta-D-Fructose 6-phosphate (R02740, EC 5.3.1.9). Catalysed by glucose-6-phosphate isomerase: pgi.
* Homogentisate <=> 4-Maleylacetoacetate. Homogentisate + Oxygen <=> 4-Maleylacetoacetate (R02519, EC 1.13.11.5). Catalysed by homogentisate 1,2-dioxygenase: K0I31_11280.
* 4-Maleylacetoacetate <=> 4-Fumarylacetoacetate (R03181, EC 5.2.1.2). Catalysed by maleylacetoacetate isomerase: maiA (K0I31_07390).
* 4-Hydroxybenzoate <=> Phenol. 4-Hydroxybenzoate <=> Phenol + CO2 (R01238, EC 4.1.1.61). Catalysed by flavin prenyltransferase: K0I31_16340.
* Formate <=> CO2. Formate + NAD+ <=> H+ + CO2 + NADH (R00519, EC 1.17.1.9). Catalysed by formate dehydrogenase major subunit: K0I31_00290, K0I31_00310, fdhF (K0I31_04120); formate dehydrogenase iron-sulfur subunit: fdh3B (K0I31_00295), fdh3B (K0I31_00315); formate dehydrogenase subunit gamma: K0I31_00300, K0I31_00320, K0I31_01260.
* S-(Hydroxymethyl)glutathione <=> S-Formylglutathione. S-(Hydroxymethyl)glutathione + NAD+ <=> S-Formylglutathione + NADH + H+ (R06983, EC 1.1.1.284). Catalysed by S-(hydroxymethyl)glutathione dehydrogenase / alcohol dehydrogenase: K0I31_08000.
* S-Formylglutathione <=> Formate. S-Formylglutathione + H2O <=> Formate + Glutathione (R00527, EC 3.1.2.12). Catalysed by S-formylglutathione hydrolase: fghA (K0I31_08005).
* Methylamine <=> N-Methyl-L-glutamate. Methylamine + L-Glutamate <=> Ammonia + N-Methyl-L-glutamate (R01586, EC 2.1.1.21). Catalysed by methylamine---glutamate N-methyltransferase subunit C: K0I31_15570.
* D-Gluconic acid <=> 2-Keto-D-gluconic acid. D-Gluconic acid + FAD <=> 2-Keto-D-gluconic acid + FADH2 (R01741, EC 1.1.99.3). Catalysed by gluconate 2-dehydrogenase gamma chain: K0I31_15565.
* L-Aspartate 4-semialdehyde <=> (2S,4S)-4-Hydroxy-2,3,4,5-tetrahydrodipicolinate. L-Aspartate 4-semialdehyde + Pyruvate <=> (2S,4S)-4-Hydroxy-2,3,4,5-tetrahydrodipicolinate + H2O (R10147, EC 4.3.3.7). Catalysed by 4-hydroxy-tetrahydrodipicolinate synthase: dapA (K0I31_09545).
* 3-Hydroxypimeloyl-CoA <=> 3-Oxopimeloyl-CoA. 3-Hydroxypimeloyl-CoA + NAD+ <=> 3-Oxopimeloyl-CoA + NADH + H+ (R05305, EC 1.1.1.35). Catalysed by 3-hydroxyacyl-CoA dehydrogenase / enoyl-CoA hydratase / 3-hydroxybutyryl-CoA epimerase: fadJ; 3-hydroxyacyl-CoA dehydrogenase / enoyl-CoA hydratase / 3-hydroxybutyryl-CoA epimerase / enoyl-CoA isomerase: fadB; 3-hydroxyacyl-CoA dehydrogenase: K0I31_14905.
* 3-Oxopimeloyl-CoA <=> Glutaryl-CoA. 3-Oxopimeloyl-CoA + CoA <=> Glutaryl-CoA + Acetyl-CoA (R05586, EC 2.3.1.16). Catalysed by acetyl-CoA acyltransferase: fadA, fadI, K0I31_14875.
* Ammonia <=> L-Glutamine. ATP + L-Glutamate + Ammonia <=> ADP + Orthophosphate + L-Glutamine (R00253, EC 6.3.1.2). Catalysed by glutamine synthetase: K0I31_04935, glnA (K0I31_18415).
* Acrylic acid <=> Propanoate (R13556, EC 1.3.-.-). Catalysed by acrylate reductase flavoprotein subunit: K0I31_11905, K0I31_18530; acrylate reductase cytochrome subunit: K0I31_11895, K0I31_18525.
* 3'-Phosphoadenylyl sulfate <=> Adenylyl sulfate. 3'-Phosphoadenylyl sulfate + H2O <=> Adenylyl sulfate + Orthophosphate (R00508, EC 3.1.3.7). Catalysed by 3'(2'), 5'-bisphosphate nucleotidase: cysQ (K0I31_00650), cysQ (K0I31_07330).
* O-Succinyl-L-homoserine + Hydrogen sulfide <=> L-Homocysteine + Succinate (R01288, EC 2.5.1.48). Catalysed by cystathionine gamma-synthase: metB (K0I31_02630).
* Thiosulfate <=> Sulfite. Thiosulfate + Cyanide ion <=> Sulfite + Thiocyanate (R01931, EC 2.8.1.1). Catalysed by thiosulfate/3-mercaptopyruvate sulfurtransferase: K0I31_04915; thiosulfate sulfurtransferase: glpE (K0I31_19365); thiosulfate sulfurtransferase: K0I31_12735, K0I31_18265.
* Thiosulfate <=> Hydrogen sulfide. Thiosulfate + Menaquinol <=> Sulfite + Hydrogen sulfide + Menaquinone (R10149, EC 1.8.5.5). Catalysed by thiosulfate reductase / polysulfide reductase chain A: phsA (K0I31_03105).
* Thiosulfate <=> Tetrathionate. Tetrathionate + 2 e- <=> 2 Thiosulfate (R10150). Catalysed by tetrathionate reductase subunit A: ttrA (K0I31_01290); tetrathionate reductase subunit B: K0I31_01285.
* D-Glucose 1-phosphate <=> UDP-glucose. UTP + D-Glucose 1-phosphate <=> Diphosphate + UDP-glucose (R00289, EC 2.7.7.9). Catalysed by UTP--glucose-1-phosphate uridylyltransferase: galU (K0I31_07365).
* O-Phospho-L-serine <=> L-Serine. O-Phospho-L-serine + H2O <=> L-Serine + Orthophosphate (R00582, EC 3.1.3.3). Catalysed by phosphoserine phosphatase: serB (K0I31_14635).
* (R)-Lactate <=> Pyruvate. (R)-Lactate + NAD+ <=> Pyruvate + NADH + H+ (R00704, EC 1.1.1.28). Catalysed by D-lactate dehydrogenase: K0I31_04015.
* Ethanol <=> Acetaldehyde. Ethanol + NAD+ <=> Acetaldehyde + NADH + H+ (R00754, EC 1.1.1.1). Catalysed by S-(hydroxymethyl)glutathione dehydrogenase / alcohol dehydrogenase: K0I31_08000; acetaldehyde dehydrogenase / alcohol dehydrogenase: adhE; alcohol dehydrogenase: yiaY (K0I31_05900).
* D-Fructose 1-phosphate <=> Glycerone phosphate. D-Fructose 1-phosphate <=> Glycerone phosphate + D-Glyceraldehyde (R02568, EC 4.1.2.13). Catalysed by fructose-bisphosphate aldolase, class II: fba.
* alpha-D-Glucose <=> beta-D-Glucose (R01602, EC 5.1.3.3). Catalysed by aldose 1-epimerase: K0I31_16920.
* D-Glucose 1-phosphate <=> alpha-D-Glucose 6-phosphate (R00959, EC 5.4.2.2). Catalysed by phosphoglucomutase: pgm (K0I31_09925).
* Butanal <=> Butanoyl-CoA. Butanal + CoA + NAD+ <=> Butanoyl-CoA + NADH + H+ (R01172, EC 1.2.1.10). Catalysed by acetaldehyde dehydrogenase / alcohol dehydrogenase: adhE.
* Butanoyl-CoA <=> Crotonoyl-CoA. Butanoyl-CoA + NAD+ <=> Crotonoyl-CoA + NADH + H+ (R01171, EC 1.3.1.44). Catalysed by enoyl-[acyl-carrier protein] reductase / trans-2-enoyl-CoA reductase (NAD+): K0I31_13045.
* Benzoyl phosphate <=> Benzoate. Benzoyl phosphate + H2O <=> Benzoate + Orthophosphate (R01421, EC 3.6.1.7). Catalysed by acylphosphatase: K0I31_08445.
* Pyridoxamine <=> Pyridoxal. Pyridoxamine + H2O + Oxygen <=> Pyridoxal + Ammonia + Hydrogen peroxide (R01710, EC 1.4.3.5). Catalysed by pyridoxamine 5'-phosphate oxidase: pdxH (K0I31_08415).
* Pyridoxine <=> Pyridoxal. Pyridoxine + Oxygen <=> Pyridoxal + Hydrogen peroxide (R01711, EC 1.4.3.5). Catalysed by pyridoxamine 5'-phosphate oxidase: pdxH.
* L-Homoserine <=> O-Phospho-L-homoserine. ATP + L-Homoserine <=> ADP + O-Phospho-L-homoserine (R01771, EC 2.7.1.39). Catalysed by homoserine kinase: thrB (K0I31_05445).
* O-Phospho-L-homoserine <=> L-Threonine. O-Phospho-L-homoserine + H2O <=> L-Threonine + Orthophosphate (R01466, EC 4.2.3.1). Catalysed by threonine synthase: thrC (K0I31_05450).
* L-Threonine <=> Glycine. L-Threonine <=> Glycine + Acetaldehyde (R00751, EC 4.1.2.48). Catalysed by threonine aldolase: ltaE (K0I31_05840).
* L-Homoserine <=> L-Aspartate 4-semialdehyde. L-Homoserine + NAD+ <=> L-Aspartate 4-semialdehyde + NADH + H+ (R01773, EC 1.1.1.3). Catalysed by bifunctional aspartokinase / homoserine dehydrogenase 1: thrA; bifunctional aspartokinase / homoserine dehydrogenase 2: K0I31_02635.
* L-Homoserine <=> L-Aspartate 4-semialdehyde. L-Homoserine + NADP+ <=> L-Aspartate 4-semialdehyde + NADPH + H+ (R01775, EC 1.1.1.3). Catalysed by bifunctional aspartokinase / homoserine dehydrogenase 1: thrA; bifunctional aspartokinase / homoserine dehydrogenase 2: K0I31_02635.
* L-Homoserine <=> O-Succinyl-L-homoserine. Succinyl-CoA + L-Homoserine <=> CoA + O-Succinyl-L-homoserine (R01777, EC 2.3.1.46). Catalysed by homoserine O-succinyltransferase/O-acetyltransferase: metA (K0I31_13300).
* Trimethylamine N-oxide <=> Trimethylamine. Trimethylamine + 2 Ferricytochrome c + H2O <=> Trimethylamine N-oxide + 2 Ferrocytochrome c + 2 H+ (R02560, EC 1.7.2.3). Catalysed by trimethylamine-N-oxide reductase (cytochrome c): torA (K0I31_14575).
* N-Succinyl-LL-2,6-diaminoheptanedioate <=> LL-2,6-Diaminoheptanedioate. N-Succinyl-LL-2,6-diaminoheptanedioate + H2O <=> Succinate + LL-2,6-Diaminoheptanedioate (R02734, EC 3.5.1.18). Catalysed by succinyl-diaminopimelate desuccinylase: dapE (K0I31_09615), dapE (K0I31_14550).
* LL-2,6-Diaminoheptanedioate <=> meso-2,6-Diaminoheptanedioate (R02735, EC 5.1.1.7). Catalysed by diaminopimelate epimerase: dapF (K0I31_01650).
* meso-2,6-Diaminoheptanedioate <=> L-Lysine. meso-2,6-Diaminoheptanedioate <=> L-Lysine + CO2 (R00451, EC 4.1.1.20). Catalysed by diaminopimelate decarboxylase: lysA (K0I31_01645).
* 2-Carboxy-2,5-dihydro-5-oxofuran-2-acetate <=> 2-Oxo-2,3-dihydrofuran-5-acetate. 2-Carboxy-2,5-dihydro-5-oxofuran-2-acetate <=> 2-Oxo-2,3-dihydrofuran-5-acetate + CO2 (R03470, EC 4.1.1.44). Catalysed by 4-carboxymuconolactone decarboxylase: pcaC (K0I31_14225), K0I31_14285.
* 3-Hydroxy-3-(4-methylpent-3-en-1-yl)glutaryl-CoA <=> 7-Methyl-3-oxo-6-octenoyl-CoA. 3-Hydroxy-3-(4-methylpent-3-en-1-yl)glutaryl-CoA <=> 7-Methyl-3-oxo-6-octenoyl-CoA + Acetate (R08090, EC 4.1.3.4). Catalysed by hydroxymethylglutaryl-CoA lyase: K0I31_13420.
* 7-Methyl-3-oxo-6-octenoyl-CoA <=> 5-Methylhex-4-enoyl-CoA + Acetyl-CoA. 7-Methyl-3-oxo-6-octenoyl-CoA + CoA <=> 5-Methylhex-4-enoyl-CoA + Acetyl-CoA (R08091, EC 2.3.1.16). Catalysed by acetyl-CoA acyltransferase: fadA, fadI, K0I31_14875.
* (2E)-5-Methylhexa-2,4-dienoyl-CoA <=> 3-Hydroxy-5-methylhex-4-enoyl-CoA. (2E)-5-Methylhexa-2,4-dienoyl-CoA + H2O <=> 3-Hydroxy-5-methylhex-4-enoyl-CoA (R08093, EC 4.2.1.17). Catalysed by 3-hydroxyacyl-CoA dehydrogenase / enoyl-CoA hydratase / 3-hydroxybutyryl-CoA epimerase: fadJ; 3-hydroxyacyl-CoA dehydrogenase / enoyl-CoA hydratase / 3-hydroxybutyryl-CoA epimerase / enoyl-CoA isomerase: fadB.
* 3-Hydroxy-5-methylhex-4-enoyl-CoA <=> 5-Methyl-3-oxo-4-hexenoyl-CoA. 3-Hydroxy-5-methylhex-4-enoyl-CoA + NAD+ <=> 5-Methyl-3-oxo-4-hexenoyl-CoA + NADH + H+ (R08094, EC 1.1.1.35). Catalysed by 3-hydroxyacyl-CoA dehydrogenase / enoyl-CoA hydratase / 3-hydroxybutyryl-CoA epimerase: fadJ; 3-hydroxyacyl-CoA dehydrogenase / enoyl-CoA hydratase / 3-hydroxybutyryl-CoA epimerase / enoyl-CoA isomerase: fadB.
* 5-Methyl-3-oxo-4-hexenoyl-CoA <=> 3-Methylcrotonyl-CoA. 5-Methyl-3-oxo-4-hexenoyl-CoA + CoA <=> 3-Methylcrotonyl-CoA + Acetyl-CoA (R08095, EC 2.3.1.16). Catalysed by acetyl-CoA acyltransferase: fadA, fadI, K0I31_14875.
* O-Phospho-L-serine <=> 3-Phosphonooxypyruvate. O-Phospho-L-serine + 2-Oxoglutarate <=> 3-Phosphonooxypyruvate + L-Glutamate (R04173, EC 2.6.1.52). Catalysed by phosphoserine aminotransferase: serC (K0I31_10070).
* 2,3,4,5-Tetrahydrodipicolinate <=> (2S,4S)-4-Hydroxy-2,3,4,5-tetrahydrodipicolinate. 2,3,4,5-Tetrahydrodipicolinate + NAD+ + H2O <=> (2S,4S)-4-Hydroxy-2,3,4,5-tetrahydrodipicolinate + NADH + H+ (R04198, EC 1.17.1.8). Catalysed by 4-hydroxy-tetrahydrodipicolinate reductase: dapB (K0I31_14795).
* 2,3,4,5-Tetrahydrodipicolinate <=> (2S,4S)-4-Hydroxy-2,3,4,5-tetrahydrodipicolinate. 2,3,4,5-Tetrahydrodipicolinate + NADP+ + H2O <=> (2S,4S)-4-Hydroxy-2,3,4,5-tetrahydrodipicolinate + NADPH + H+ (R04199, EC 1.17.1.8). Catalysed by 4-hydroxy-tetrahydrodipicolinate reductase: dapB.
* Protoanemonin <=> cis-Acetylacrylate. Protoanemonin + H2O <=> cis-Acetylacrylate (R05510, EC 3.1.1.45). Catalysed by carboxymethylenebutenolidase: K0I31_04020.
* 2,3,4,5-Tetrahydrodipicolinate <=> N-Succinyl-2-L-amino-6-oxoheptanedioate. Succinyl-CoA + 2,3,4,5-Tetrahydrodipicolinate + H2O <=> CoA + N-Succinyl-2-L-amino-6-oxoheptanedioate (R04365, EC 2.3.1.117). Catalysed by 2,3,4,5-tetrahydropyridine-2,6-dicarboxylate N-succinyltransferase: dapD (K0I31_13720).
* N-Succinyl-LL-2,6-diaminoheptanedioate <=> N-Succinyl-2-L-amino-6-oxoheptanedioate. N-Succinyl-LL-2,6-diaminoheptanedioate + 2-Oxoglutarate <=> N-Succinyl-2-L-amino-6-oxoheptanedioate + L-Glutamate (R04475, EC 2.6.1.17). Catalysed by acetylornithine/N-succinyldiaminopimelate aminotransferase: K0I31_02955.
* cis-4-Carboxymethylenebut-2-en-4-olide <=> 2-Maleylacetate. cis-4-Carboxymethylenebut-2-en-4-olide + H2O <=> 2-Maleylacetate (R03893, EC 3.1.1.45). Catalysed by carboxymethylenebutenolidase: K0I31_04020.
* trans-3-Chloro-2-propene-1-ol <=> trans-3-Chloroallyl aldehyde. trans-3-Chloro-2-propene-1-ol + NAD+ <=> trans-3-Chloroallyl aldehyde + NADH + H+ (R05233, EC 1.1.1.1). Catalysed by S-(hydroxymethyl)glutathione dehydrogenase / alcohol dehydrogenase: K0I31_08000; acetaldehyde dehydrogenase / alcohol dehydrogenase: adhE; alcohol dehydrogenase: yiaY.
* cis-3-Chloro-2-propene-1-ol <=> cis-3-Chloroallyl aldehyde. cis-3-Chloro-2-propene-1-ol + NAD+ <=> cis-3-Chloroallyl aldehyde + NADH + H+ (R05234, EC 1.1.1.1). Catalysed by S-(hydroxymethyl)glutathione dehydrogenase / alcohol dehydrogenase: K0I31_08000; acetaldehyde dehydrogenase / alcohol dehydrogenase: adhE; alcohol dehydrogenase: yiaY.
* Benzoylacetyl-CoA <=> Benzoyl-CoA. Benzoylacetyl-CoA + CoA <=> Benzoyl-CoA + Acetyl-CoA (R05506, EC 2.3.1.16). Catalysed by acetyl-CoA acyltransferase: fadA, fadI, K0I31_14875.
* cis-2-Chloro-4-carboxymethylenebut-2-en-1,4-olide <=> 2-Chloromaleylacetate. cis-2-Chloro-4-carboxymethylenebut-2-en-1,4-olide + H2O <=> 2-Chloromaleylacetate (R05511, EC 3.1.1.45). Catalysed by carboxymethylenebutenolidase: K0I31_04020.
* trans-4-Carboxymethylenebut-2-en-4-olide <=> 2-Maleylacetate. trans-4-Carboxymethylenebut-2-en-4-olide + H2O <=> 2-Maleylacetate (R06838, EC 3.1.1.45). Catalysed by carboxymethylenebutenolidase: K0I31_04020.
* 2,5-Dichloro-carboxymethylenebut-2-en-4-olide <=> 2,5-Dichloro-4-oxohex-2-enedioate. 2,5-Dichloro-carboxymethylenebut-2-en-4-olide + H2O <=> 2,5-Dichloro-4-oxohex-2-enedioate (R06835, EC 3.1.1.45). Catalysed by carboxymethylenebutenolidase: K0I31_04020.
* 1-Hydroxymethylnaphthalene <=> 1-Naphthaldehyde. 1-Hydroxymethylnaphthalene + NAD+ <=> 1-Naphthaldehyde + NADH + H+ (R06917, EC 1.1.1.1). Catalysed by S-(hydroxymethyl)glutathione dehydrogenase / alcohol dehydrogenase: K0I31_08000; acetaldehyde dehydrogenase / alcohol dehydrogenase: adhE; alcohol dehydrogenase: yiaY.
* (2-Naphthyl)methanol <=> 2-Naphthaldehyde. (2-Naphthyl)methanol + NAD+ <=> 2-Naphthaldehyde + NADH + H+ (R06927, EC 1.1.1.1). Catalysed by S-(hydroxymethyl)glutathione dehydrogenase / alcohol dehydrogenase: K0I31_08000; acetaldehyde dehydrogenase / alcohol dehydrogenase: adhE; alcohol dehydrogenase: yiaY.
* Trinitrotoluene <=> 4-Hydroxylamino-2,6-dinitrotoluene. Trinitrotoluene + 2 NADPH + 2 H+ <=> 4-Hydroxylamino-2,6-dinitrotoluene + 2 NADP+ + H2O (R08014, EC 1.-.-.-). Catalysed by nitroreductase / dihydropteridine reductase: nfsB (K0I31_03500); N-ethylmaleimide reductase: K0I31_02565, K0I31_16130.
* Trinitrotoluene <=> 4-Hydroxylamino-2,6-dinitrotoluene. Trinitrotoluene + 2 NADH + 2 H+ <=> 4-Hydroxylamino-2,6-dinitrotoluene + 2 NAD+ + H2O (R08017, EC 1.-.-.-). Catalysed by nitroreductase / dihydropteridine reductase: nfsB; N-ethylmaleimide reductase: K0I31_02565, K0I31_16130.
* Trinitrotoluene <=> 2-Hydroxylamino-4,6-dinitrotoluene. Trinitrotoluene + 2 NADH + 2 H+ <=> 2-Hydroxylamino-4,6-dinitrotoluene + 2 NAD+ + H2O (R08042, EC 1.-.-.-). Catalysed by nitroreductase / dihydropteridine reductase: nfsB; N-ethylmaleimide reductase: K0I31_02565, K0I31_16130.
* 5-Fluoromuconolactone <=> 2-Maleylacetate. 5-Fluoromuconolactone + H2O <=> 2-Maleylacetate + Hydrofluoric acid (R08120, EC 3.1.1.45). Catalysed by carboxymethylenebutenolidase: K0I31_04020.
* 4-Fluoromuconolactone <=> 2-Maleylacetate. 4-Fluoromuconolactone + H2O <=> 2-Maleylacetate + Hydrofluoric acid (R08121, EC 3.1.1.45). Catalysed by carboxymethylenebutenolidase: K0I31_04020.
* 2,3,5-Trichlorodienelactone <=> 2,3,5-Trichloromaleylacetate. 2,3,5-Trichlorodienelactone + H2O <=> 2,3,5-Trichloromaleylacetate (R09136, EC 3.1.1.45). Catalysed by carboxymethylenebutenolidase: K0I31_04020.
* 3-Chloro-2-methyldienelactone <=> 3-Chloro-2-methylmaleylacetate. 3-Chloro-2-methyldienelactone + H2O <=> 3-Chloro-2-methylmaleylacetate (R09220, EC 3.1.1.45). Catalysed by carboxymethylenebutenolidase: K0I31_04020.
* 2-Chloro-5-methyl-cis-dienelactone <=> 2-Chloro-5-methylmaleylacetate. 2-Chloro-5-methyl-cis-dienelactone + H2O <=> 2-Chloro-5-methylmaleylacetate (R09222, EC 3.1.1.45). Catalysed by carboxymethylenebutenolidase: K0I31_04020.
* 3,24-Dioxocholest-4-en-26-oyl-CoA <=> 3-Oxochol-4-en-24-oyl-CoA. 3,24-Dioxocholest-4-en-26-oyl-CoA + CoA <=> 3-Oxochol-4-en-24-oyl-CoA + Propanoyl-CoA (R13467, EC 2.3.1.16). Catalysed by acetyl-CoA acyltransferase: fadA, fadI, K0I31_14875.
* 3,22-Dioxochol-4-en-24-oyl-CoA <=> 3-Oxopregnene-20-carboxyl-CoA. 3,22-Dioxochol-4-en-24-oyl-CoA + CoA <=> 3-Oxopregnene-20-carboxyl-CoA + Acetyl-CoA (R13471, EC 2.3.1.16). Catalysed by acetyl-CoA acyltransferase: fadA, fadI, K0I31_14875.
* 3-[(3aS,4S,5R,7aS)-5-Hydroxy-7a-methyl-1-oxooctahydro-1H-inden-4-yl]-3-oxopropanoyl-CoA <=> (3aS,4S,5R,7aS)-5-Hydroxy-7a-methyl-1-oxooctahydro-1H-indene-4-carboxyl-CoA + Acetyl-CoA. 3-[(3aS,4S,5R,7aS)-5-Hydroxy-7a-methyl-1-oxooctahydro-1H-inden-4-yl]-3-oxopropanoyl-CoA + CoA <=> (3aS,4S,5R,7aS)-5-Hydroxy-7a-methyl-1-oxooctahydro-1H-indene-4-carboxyl-CoA + Acetyl-CoA (R13479, EC 2.3.1.16). Catalysed by acetyl-CoA acyltransferase: fadA, fadI, K0I31_14875.
* 9-Carboxy-6-methyl-3,7-dioxononanoyl-CoA <=> 7-Carboxy-4-methyl-5-oxoheptanoyl-CoA. 9-Carboxy-6-methyl-3,7-dioxononanoyl-CoA + CoA <=> 7-Carboxy-4-methyl-5-oxoheptanoyl-CoA + Acetyl-CoA (R13483, EC 2.3.1.16). Catalysed by acetyl-CoA acyltransferase: fadA, fadI, K0I31_14875.

[Other genes on the map]
* torC (K0I31_14570): pentaheme c-type cytochrome TorC [K03532]
* torD (K0I31_14580): molecular chaperone TorD [K03533]
* fdx (K0I31_12060): ISC system 2Fe-2S type ferredoxin [K04755]

[Modules complete in this genome]
* Pentose phosphate pathway (Pentose phosphate cycle) (M00004)
* Pentose phosphate pathway, oxidative phase, glucose-6P => ribulose-5P (M00006)
* Pentose phosphate pathway, non-oxidative phase, fructose-6P => ribose-5P (M00007)
* Entner-Doudoroff pathway, glucose-6P => glyceraldehyde-3P + pyruvate (M00008)
* Assimilatory sulfate reduction, sulfate => H2S (M00176)
* Phosphate acetyltransferase-acetate kinase pathway, acetyl-CoA => acetate (M00579)
* CAM (Crassulacean acid metabolism), dark (M00168)
* Methylcitrate cycle (M00982)

[Related pathways]
* Glycolysis / Gluconeogenesis; Citrate cycle (TCA cycle); Pentose phosphate pathway; Fructose and mannose metabolism; Purine metabolism; Glycine, serine and threonine metabolism; Lysine biosynthesis; Lysine degradation; Tyrosine metabolism; Phenylalanine metabolism; Chlorocyclohexane and chlorobenzene degradation; Benzoate degradation; Fluorobenzoate degradation; Inositol phosphate metabolism; Pyruvate metabolism; Toluene degradation; Chloroalkane and chloroalkene degradation; Naphthalene degradation; Aminobenzoate degradation; Glyoxylate and dicarboxylate metabolism; Nitrotoluene degradation; Styrene degradation; Methane metabolism; Vitamin B6 metabolism; Nicotinate and nicotinamide metabolism; Pinene, camphor and geraniol degradation; Nitrogen metabolism; Sulfur metabolism; Caprolactam degradation
